Reactions with no subsystem in Methanobrevibacter smithii ATCC 35061 (part 1 of 2)
Subsystem of Methanobrevibacter_smithii_ATCC_35061_SEED_model (Waschina/gapseqEval), a genome-scale metabolic model of Methanobrevibacter smithii ATCC 35061. It holds 216 reactions and 86 genes.

reaction | equation | compartment | EC | gene rule | PMID
rxn05250_c0: FACOAL160(ISO) | ATP + CoA + fa6 => PPi + AMP + fa6coa | cytosol_0 | 6.2.1.3 | fig|420247.28.peg.26 or fig|420247.28.peg.376 | -
rxn13783_c0: DNA replication | => DNA replication | cytosol_0 | - | unknown genes and fig|420247.28.peg.642 and (fig|420247.28.peg.117 or fig|420247.28.peg.59) and unknown genes and fig|420247.28.peg.796 and unknown genes and fig|420247.28.peg.714 and unknown genes | -
bio1: GramNegativeBiomass auto biomass | 0.00309647 Siroheme + 0.00309647 2-Demethylmenaquinone 8 + 0.179456 L-Serine + 0.00309647 5-Methyltetrahydrofolate + 0.010648 Stearoylcardiolipin (B. subtilis) + 0.184355 L-Proline + 0.00309647 Cl- + 0.0221129 TTP + 0.00309647 Pyridoxal phosphate + 0.50987 Glycine + Protein biosynthesis + 0.00993477 dCTP + 0.00309647 Fe2+ + 0.219088 L-Glutamine + 0.120677 L-Tyrosine + 0.010648 Dianteisoheptadecanoylphosphatidylglycerol + 0.352233 L-Valine + 0.127801 L-Methionine + 0.00309647 Cu2+ + 0.010648 phosphatidylethanolamine dioctadecanoyl + 0.00309647 Riboflavin + 0.00309647 Spermidine + 0.00309647 10-Formyltetrahydrofolate + 0.00309647 NADP + 0.285438 L-Lysine + 0.00309647 K+ + 0.00309647 Ca2+ + 0.00309647 CoA + 0.135407 GTP + 0.211073 L-Threonine + 0.0841036 CTP + 0.0221129 dATP + 0.00309647 Menaquinone 8 + 0.00309647 S-Adenosyl-L-methionine + 40.1102 ATP + 0.010648 Dianteisoheptadecanoylphosphatidylethanolamine + 0.010648 Diisoheptadecanoylphosphatidylglycerol + 0.00309647 Ubiquinone-8 + 0.00309647 Tetrahydrofolate + 0.00309647 fe3 + 0.00309647 NAD + 0.00309647 Sulfate + 0.00309647 ACP + 0.00309647 Mg + 35.5403 H2O + 0.00309647 Zn2+ + 0.00309647 Calomide + 0.0250106 core oligosaccharide lipid A + 0.00309647 GSH + 0.0472019 L-Tryptophan + 0.241799 L-Isoleucine + 0.200831 L-Asparagine + 0.010648 Phosphatidylglycerol dioctadecanoyl + 0.154519 L-Phenylalanine + 0.0908319 UTP + 0.00309647 Co2+ + 0.375389 L-Leucine + 0.0250106 Bactoprenyl diphosphate + RNA transcription + 0.246697 L-Arginine + 0.0761465 L-Cysteine + 0.00309647 Putrescine + 0.00309647 FAD + 0.0250106 Peptidoglycan polymer (n subunits) + 0.0792636 L-Histidine + 0.00309647 Heme + DNA replication + 0.200831 L-Aspartate + 0.00309647 TPP + 0.00993477 dGTP + 0.010648 Isoheptadecanoylcardiolipin (B. subtilis) + 0.010648 Anteisoheptadecanoylcardiolipin (B. subtilis) + 0.427934 L-Alanine + 0.00309647 Mn2+ + 0.219088 L-Glutamate + 0.010648 Diisoheptadecanoylphosphatidylethanolamine => 0.0250106 Peptidoglycan polymer (n-1 subunits) + 0.484613 PPi + 0.00309647 apo-ACP + 40 ADP + 0.00309647 Dimethylbenzimidazole + 0.00309647 Cobinamide + 39.9969 Phosphate + Biomass + 40 H+ | cytosol_0 | - | - | -
rxn10195_c0: Teichoic acid (glucose substituted) export | Prenol-45n teichoic acid-glucose substituted + Peptidoglycan polymer (n-1 subunits) <=> H+ + Undecaprenylphosphate + glycerol teichoic acid (n=45), linked, glucose substituted | cytosol_0 | 3.6.3.40 | fig|420247.28.peg.1582 and unknown gene | -
rxn10194_c0: Teichoic acid (unsubstituted) export | Prenol-45n teichoic acid + Peptidoglycan polymer (n-1 subunits) <=> H+ + Undecaprenylphosphate + glycerol teichoic acid (n=45), linked, unsubstituted | cytosol_0 | 3.6.3.40 | fig|420247.28.peg.1582 and unknown gene | -
rxn10196_c0: Teichoic acid (D-alanine substituted) export | Prenol-45n teichoic acid-alanine substituted + Peptidoglycan polymer (n-1 subunits) <=> H+ + Undecaprenylphosphate + glycerol teichoic acid (n=45), linked, D-ala substituted | cytosol_0 | 3.6.3.40 | fig|420247.28.peg.1582 and unknown gene | -
rxn10199_c0: Peptidoglycan subunit synthesis | Undecaprenyl-diphospho-N-acetylmuramoyl--N-acetylglucosamine-L-ala-D-glu-meso-2-6-diaminopimeloyl-D-ala-D-ala + Peptidoglycan polymer (n-1 subunits) => Bactoprenyl diphosphate + Peptidoglycan polymer (n subunits) | cytosol_0 | - | unknown gene | -
rxn10231_c0: isohexadecanoyl-CDPdiacylglycerol-serine O-phosphatidyltransferase | L-Serine + CDP-1,2-diisohexadecanoylglycerol => CMP + 2 H+ + Diisohexadecanoylphosphatidylserine | cytosol_0 | 2.7.8.8 | fig|420247.28.peg.979 | -
rxn12637_c0: aminopeptidase | H2O + gly-asp-L <=> Glycine + L-Aspartate | cytosol_0 | 3.4.13.18 | fig|420247.28.peg.1119 or fig|420247.28.peg.471 | -
rxn12846_c0: Gly-Phe aminopeptidase | H2O + Gly-Phe <=> Glycine + L-Phenylalanine | cytosol_0 | 3.4.11.2 | fig|420247.28.peg.1119 or fig|420247.28.peg.471 | -
rxn12641_c0: aminopeptidase | H2O + L-alanylglycine <=> Glycine + L-Alanine | cytosol_0 | 3.4.13.18 | fig|420247.28.peg.1119 or fig|420247.28.peg.471 | -
rxn12847_c0: Gly-Try aminopeptidase | H2O + Gly-Tyr <=> Glycine + L-Tyrosine | cytosol_0 | 3.4.11.2 | fig|420247.28.peg.1119 or fig|420247.28.peg.471 | -
rxn12646_c0: aminopeptidase | H2O + Gly-Gln <=> Glycine + L-Glutamine | cytosol_0 | 3.4.13.18 | fig|420247.28.peg.1119 or fig|420247.28.peg.471 | -
rxn12844_c0: Gly-Cys aminopeptidase | H2O + Gly-Cys <=> Glycine + L-Cysteine | cytosol_0 | 3.4.11.2 | fig|420247.28.peg.1119 or fig|420247.28.peg.471 | -
rxn12634_c0: methionyl aminopeptidase | H2O + gly-glu-L <=> L-Glutamate + Glycine | cytosol_0 | - | fig|420247.28.peg.1119 or fig|420247.28.peg.471 | -
rxn12640_c0: methionyl aminopeptidase | H2O + ala-L-glu-L <=> L-Glutamate + L-Alanine | cytosol_0 | - | fig|420247.28.peg.1119 or fig|420247.28.peg.471 | -
rxn02339_c0: 4-Hydroxy-L-glutamate:2-oxoglutarate aminotransferase | 2-Oxoglutarate + 4-Hydroxy-L-glutamate <=> L-Glutamate + 4-Hydroxy-2-oxoglutarate | cytosol_0 | 2.6.1.23 | fig|420247.28.peg.1508 or fig|420247.28.peg.45 or fig|420247.28.peg.650 or fig|420247.28.peg.607 or fig|420247.28.peg.785 | -
rxn00181_c0: ATP:L-glutamate 1-phosphotransferase | ATP + L-Glutamate + H+ <=> ADP + L-Glutamyl 1-phosphate | cytosol_0 | 2.7.2.13 | fig|420247.28.peg.914 | -
rxn12644_c0: methionyl aminopeptidase | H2O + ala-L-Thr-L <=> L-Alanine + L-Threonine | cytosol_0 | - | fig|420247.28.peg.1119 or fig|420247.28.peg.471 | -
rxn12639_c0: aminopeptidase | H2O + Ala-Gln <=> L-Alanine + L-Glutamine | cytosol_0 | 3.4.13.18 | fig|420247.28.peg.1119 or fig|420247.28.peg.471 | -
rxn12633_c0: aminopeptidase | H2O + ala-L-asp-L <=> L-Alanine + L-Aspartate | cytosol_0 | 3.4.13.18 | fig|420247.28.peg.1119 or fig|420247.28.peg.471 | -
rxn12642_c0: aminopeptidase | H2O + Ala-His <=> L-Alanine + L-Histidine | cytosol_0 | 3.4.13.18 | fig|420247.28.peg.1119 or fig|420247.28.peg.471 | -
rxn12636_c0: methionyl aminopeptidase | H2O + H+ + met-L-ala-L <=> L-Alanine + L-Methionine | cytosol_0 | - | fig|420247.28.peg.1119 or fig|420247.28.peg.471 | -
rxn12635_c0: aminopeptidase | H2O + Gly-Met <=> Glycine + L-Methionine | cytosol_0 | 3.4.13.18 | fig|420247.28.peg.1119 or fig|420247.28.peg.471 | -
rxn12845_c0: Gly-Leu aminopeptidase | H2O + Gly-Leu <=> Glycine + L-Leucine | cytosol_0 | 3.4.11.2 | fig|420247.28.peg.1119 or fig|420247.28.peg.471 | -
rxn12645_c0: methionyl aminopeptidase | H2O + gly-asn-L <=> Glycine + L-Asparagine | cytosol_0 | - | fig|420247.28.peg.1119 or fig|420247.28.peg.471 | -
rxn13143_c0: Threonine dehydrogenase | NADH + 2 H+ + Acetate + Glycine => L-Threonine + H2O + NAD | cytosol_0 | - | unknown gene | -
rxn00859_c0: L-Histidinol:NAD+ oxidoreductase | H2O + 2 NAD + L-Histidinol <=> 2 NADH + 3 H+ + L-Histidine | cytosol_0 | 1.1.1.23 | fig|420247.28.peg.1237 | -
rxn09310_c0: thiazole phosphate synthesis | ATP + L-Tyrosine + L-Cysteine + 1-deoxy-D-xylulose5-phosphate => H2O + CO2 + PPi + AMP + L-Alanine + 2 H+ + 4-Methyl-5--2-phosphoethyl-thiazole + 4-Hydroxy-benzylalcohol | cytosol_0 | - | unknown genes and fig|420247.28.peg.267 and unknown genes | -
rxn12239_c0: 4-hydroxy-benzyl-alcohol dehydrogenase | NAD + 4-Hydroxy-benzylalcohol => p-Hydroxybenzaldehyde + H+ + NADH | cytosol_0 | - | unknown gene | -
rxn03046_c0: ATP:guanidinoethyyl-methyl-phosphate phosphotransferase | ATP + Guanidinoethyl methyl phosphate <=> ADP + H+ + N'-Phosphoguanidinoethyl methyl phosphate | cytosol_0 | 2.7.3.7 | fig|420247.28.peg.1418 | -
rxn10228_c0: isotetradecanoyl-CDPdiacylglycerol-serine O-phosphatidyltransferase | L-Serine + CDP-1,2-diisotetradecanoylglycerol => CMP + 2 H+ + Diisotetradecanoylphosphatidylserine | cytosol_0 | 2.7.8.8 | fig|420247.28.peg.979 | -
rxn09206_c0: Phosphatidylserine syntase (n-C14:0) | L-Serine + CDP-1,2-ditetradecanoylglycerol => CMP + 2 H+ + phosphatidylserine ditetradecanoyl | cytosol_0 | 2.7.8.8 | fig|420247.28.peg.979 | -
rxn09209_c0: Phosphatidylserine syntase (n-C16:1) | L-Serine + CDP-1,2-dihexadec-9-enoylglycerol => CMP + 2 H+ + phosphatidylserine dihexadec-9-enoyl | cytosol_0 | 2.7.8.8 | fig|420247.28.peg.979 | -
rxn06672_c0: biotin-carboxyl-carrier-protein:carbon-dioxide ligase (ADP-forming) | ATP + H2CO3 + Holo-[carboxylase] <=> ADP + Phosphate + H+ + Carboxybiotin-carboxyl-carrier protein | cytosol_0 | 6.3.4.14 | unknown genes and fig|420247.28.peg.763 and unknown gene | -
rxn10197_c0: TECA4S | H2O + 30 UDP-glucose + 30 UDP-N-acetyl-D-galactosamine <=> 30 UDP + 30 H+ + 30 UMP + tcam | cytosol_0 | - | fig|420247.28.peg.1592 or fig|420247.28.peg.1584 | -
rxn02687_c0: rxn02687 | NAD + (R)-Mandelate <=> NADH + H+ + Benzoylformate | cytosol_0 | 1.1.1.379, 1.2.1.- | fig|420247.28.peg.826 | -
rxn10230_c0: anteisopentadecanoyl-CDPdiacylglycerol-serine O-phosphatidyltransferase | L-Serine + CDP-1,2-dianteisopentadecanoylglycerol => CMP + 2 H+ + Dianteisopentadecanoylphosphatidylserine | cytosol_0 | 2.7.8.8 | fig|420247.28.peg.979 | -
rxn10060_c0: NAD kinase (dTTP) | NAD + TTP <=> NADP + H+ + dTDP | cytosol_0 | 2.7.1.23 | fig|420247.28.peg.876 | -
rxn12638_c0: methionyl aminopeptidase | H2O + gly-pro-L => Glycine + L-Proline | cytosol_0 | - | fig|420247.28.peg.1119 or fig|420247.28.peg.471 | -
rxn05248_c0: FACOAL150(anteiso) | ATP + CoA + fa4 => PPi + AMP + fa4coa | cytosol_0 | 6.2.1.3 | fig|420247.28.peg.26 or fig|420247.28.peg.376 | -
rxn03406_c0: Undecaprenyl-diphospho-N-acetylmuramoyl-(N-acetylglucosamine)- | ATP + NH3 + Undecaprenyl-diphospho-N-acetylmuramoyl-(N-acetylglucosamine)-L-alanyl-D-glutamyl-L-lysyl-D-alanyl-D-alanine => ADP + Phosphate + H+ + Undecaprenyl-diphospho-N-acetylmuramoyl-(N-acetylglucosamine)-L-alanyl-D-glutaminyl-L-lysyl-D-alanyl-D-alanine | cytosol_0 | 6.3.1.2 | fig|420247.28.peg.1412 | -
rxn00609_c0: myo Inositol 1 phosphate synthase | Inositol 1-phosphate <=> D-glucose-6-phosphate | cytosol_0 | - | fig|420247.28.peg.936 | -
rxn13784_c0: RNA transcription | => RNA transcription | cytosol_0 | - | unknown genes and fig|420247.28.peg.1545 and fig|420247.28.peg.179 | -
rxn09210_c0: Phosphatidylserine syntase (n-C18:0) | L-Serine + CDP-1,2-dioctadecanoylglycerol => CMP + 2 H+ + phosphatidylserine dioctadecanoyl | cytosol_0 | 2.7.8.8 | fig|420247.28.peg.979 | -
rxn03618_c0: formaldehyde:NAD+ oxidoreductase (mycothiol-formylating) | NAD + Formaldehyde + Mycothiol <=> NADH + H+ + S-Formylmycothiol | cytosol_0 | 1.2.1.-, 1.2.1.66 | fig|420247.28.peg.826 | -
rxn12643_c0: aminopeptidase | H2O + Ala-Leu => L-Alanine + L-Leucine | cytosol_0 | 3.4.13.18 | fig|420247.28.peg.1119 or fig|420247.28.peg.471 | -
rxn02334_c0: 3',5'-Cyclic-nucleotide 5'-nucleotidohydrolase | H2O + 3',5'-Cyclic nucleotide <=> Nucleoside 5'-phosphate | cytosol_0 | 3.1.4.17 | fig|420247.28.peg.386 | -
rxn05251_c0: FACOAL170(anteiso) | ATP + CoA + fa12 => PPi + AMP + fa12coa | cytosol_0 | 6.2.1.3 | fig|420247.28.peg.26 or fig|420247.28.peg.376 | -
rxn10206_c0: anteisoheptadecanoyl-glycerol-3-phosphate O-acyltransferase | fa12coa + Glycerol-3-phosphate => 1-anteisoheptadecanoyl-sn-glycerol 3-phosphate + CoA | cytosol_0 | 2.3.1.15 | unknown gene | -
rxn10215_c0: anteisoheptadecanoyl-1-acylglycerol-3-phosphate O-acyltransferase | 1-anteisoheptadecanoyl-sn-glycerol 3-phosphate + fa12coa => 1,2-dianteisoheptadecanoyl-sn-glycerol 3-phosphate + CoA + H+ | cytosol_0 | 2.3.1.51 | unknown gene | -
rxn10221_c0: anteisoheptadecanoyl-phosphatidate cytidylyltransferase | 1,2-dianteisoheptadecanoyl-sn-glycerol 3-phosphate + CTP => PPi + CDP-1,2-dianteisoheptadecanoylglycerol + H+ | cytosol_0 | 2.7.7.41 | unknown gene | -
rxn10227_c0: anteisoheptadecanoyl-CDPdiacylglycerol-serine O-phosphatidyltransferase | L-Serine + CDP-1,2-dianteisoheptadecanoylglycerol => CMP + 2 H+ + Dianteisoheptadecanoylphosphatidylserine | cytosol_0 | 2.7.8.8 | fig|420247.28.peg.979 | -
rxn10233_c0: anteisoheptadecanoyl-phosphatidylserine decarboxylase | 2 H+ + Dianteisoheptadecanoylphosphatidylserine => Dianteisoheptadecanoylphosphatidylethanolamine + CO2 | cytosol_0 | 4.1.1.65 | unknown gene | -
rxn10260_c0: anteisoheptadecanoyl-CDPdiacylglycerol:sn-glycerol-3-phosphate 3-phosphatidyltransferase | Glycerol-3-phosphate + CDP-1,2-dianteisoheptadecanoylglycerol => Dianteisoheptadecanoylphosphatidylglycerophosphate + CMP | cytosol_0 | 2.7.8.5 | unknown gene | -
rxn10266_c0: anteisoheptadecanoyl-Phosphatidylglycerophosphate phosphohydrolase | Dianteisoheptadecanoylphosphatidylglycerophosphate + H2O => H+ + Phosphate + Dianteisoheptadecanoylphosphatidylglycerol | cytosol_0 | 3.1.3.27 | unknown gene | -
rxn10338_c0: anteisoheptadecanoyl-cardiolipin synthase | 2 Dianteisoheptadecanoylphosphatidylglycerol => Glycerol + Anteisoheptadecanoylcardiolipin (B. subtilis) | cytosol_0 | - | unknown gene | -
rxn08669_c0: Glycerophosphodiester phosphodiesterase (Glycerophosphoglycerol) | Glycerol-3-phosphate + H+ + Glycerol => Glycerophosphoglycerol + H2O | cytosol_0 | 3.1.4.46 | unknown gene | -
rxn08850_c0: Lysophospholipase L2 (2-acylglycerophosphoglycerol, n-C18:0) | ocdca + Glycerophosphoglycerol + H+ => 2-Acyl-sn-glycero-3-phosphoglycerol octadecanoyl + H2O | cytosol_0 | 3.1.1.5 | unknown gene | -
rxn09142_c0: Phospholipase A1 (phosphatidylglycerol, n-C18:0) (periplasm) | ocdca + 2-Acyl-sn-glycero-3-phosphoglycerol octadecanoyl + H+ => Phosphatidylglycerol dioctadecanoyl + H2O | cytosol_0 | 3.1.1.32 | unknown gene | -
rxn10336_c0: stearoyl-cardiolipin synthase | 2 Phosphatidylglycerol dioctadecanoyl => Glycerol + Stearoylcardiolipin (B. subtilis) | cytosol_0 | - | unknown gene | -
rxn13782_c0: Protein biosynthesis | => Protein biosynthesis | cytosol_0 | - | unknown gene and fig|420247.28.peg.271 and unknown genes and fig|420247.28.peg.278 and fig|420247.28.peg.1336 and unknown genes and fig|420247.28.peg.219 and unknown genes and fig|420247.28.peg.1171 and unknown gene and fig|420247.28.peg.280 and fig|420247.28.peg.1230 and unknown gene and fig|420247.28.peg.512 and unknown gene and fig|420247.28.peg.1100 and unknown genes and fig|420247.28.peg.160 and unknown genes and fig|420247.28.peg.1699 and fig|420247.28.peg.1180 and unknown genes and fig|420247.28.peg.1235 and unknown gene and fig|420247.28.peg.73 and unknown gene and fig|420247.28.peg.1251 and fig|420247.28.peg.1445 and fig|420247.28.peg.1213 and unknown genes and fig|420247.28.peg.616 and unknown genes and fig|420247.28.peg.1471 | -
rxn09205_c0: Phosphatidylserine syntase (n-C12:0) | L-Serine + CDP-1,2-didodecanoylglycerol => CMP + 2 H+ + phosphatidylserine didodecanoyl | cytosol_0 | 2.7.8.8 | fig|420247.28.peg.979 | -
rxn02131_c0: Sepiapterin aminohydrolase | H2O + H+ + Sepiapterin <=> NH3 + Xanthopterin-B2 | cytosol_0 | 3.5.4.24 | fig|420247.28.peg.1257 | -
rxn09450_c0: fatty-acid--CoA ligase (hexadecenoate), peroxisomal | ATP + CoA + hexadecenoate => PPi + AMP + Hexadecenoyl-CoA | cytosol_0 | - | fig|420247.28.peg.26 or fig|420247.28.peg.376 | -
rxn02737_c0: UDPglucosamine 4-epimerase | UDP-glucosamine <=> UDP-galactosamine | cytosol_0 | 5.1.3.16 | fig|420247.28.peg.330 or fig|420247.28.peg.1691 | -
rxn04132_c0: rxn04132 | H2O + 5-Hydroxyisourate => CO2 + H+ + (R)-Allantoin | cytosol_0 | - | unknown gene | -
rxn12188_c0: rxn12188 | H2O + D-fructose-1-phosphate <=> Phosphate + D-Fructose | cytosol_0 | 3.1.3.-, 3.1.3.68 | fig|420247.28.peg.1021 | -
rxn05247_c0: FACOAL140(ISO) | ATP + CoA + fa1 => PPi + AMP + fa1coa | cytosol_0 | 6.2.1.3 | fig|420247.28.peg.26 or fig|420247.28.peg.376 | -
rxn10229_c0: isopentadecanoyl-CDPdiacylglycerol-serine O-phosphatidyltransferase | L-Serine + CDP-1,2-diisopentadecanoylglycerol => CMP + 2 H+ + Diisopentadecanoylphosphatidylserine | cytosol_0 | 2.7.8.8 | fig|420247.28.peg.979 | -
rxn09211_c0: Phosphatidylserine syntase (n-C18:1) | L-Serine + CDP-1,2-dioctadec-11-enoylglycerol => CMP + 2 H+ + phosphatidylserine dioctadec-11-enoyl | cytosol_0 | 2.7.8.8 | fig|420247.28.peg.979 | -
rxn12206_c0: malonate carboxy lyase biotin independentbiotin dependent | H+ + Malonate => CO2 + Acetate | cytosol_0 | 4.1.1.88, 4.1.1.89 | unknown genes and fig|420247.28.peg.1470 and unknown genes | -
rxn02862_c0: O3-Acetyl-L-serine acetate-lyase (adding 3,4-dihydroxypyridin-1-yl) | O-Acetyl-L-serine + 3,4-Dihydroxypyridine <=> Acetate + 2 H+ + 3-(3,4-Dihydroxypyridin-1-yl)-L-alanine | cytosol_0 | 2.5.1.52 | fig|420247.28.peg.1530 | -
rxn00773_c0: ADP:D-ribose-5-phosphate adenylyltransferase | ADP + ribose-5-phosphate <=> Phosphate + ADPribose | cytosol_0 | 2.7.7.35 | fig|420247.28.peg.1506 | -
rxn05252_c0: FACOAL170(ISO) | ATP + CoA + fa11 => PPi + AMP + fa11coa | cytosol_0 | 6.2.1.3 | fig|420247.28.peg.376 or fig|420247.28.peg.26 | -
rxn10205_c0: isoheptadecanoyl-glycerol-3-phosphate O-acyltransferase | fa11coa + Glycerol-3-phosphate => 1-isoheptadecanoyl-sn-glycerol 3-phosphate + CoA | cytosol_0 | 2.3.1.15 | unknown gene | -
rxn10214_c0: isoheptadecanoyl-1-acylglycerol-3-phosphate O-acyltransferase | fa11coa + 1-isoheptadecanoyl-sn-glycerol 3-phosphate => 1,2-diisoheptadecanoyl-sn-glycerol 3-phosphate + H+ + CoA | cytosol_0 | 2.3.1.51 | unknown gene | -
rxn10220_c0: isoheptadecanoyl-phosphatidate cytidylyltransferase | 1,2-diisoheptadecanoyl-sn-glycerol 3-phosphate + CTP => PPi + CDP-1,2-diisoheptadecanoylglycerol + H+ | cytosol_0 | 2.7.7.41 | unknown gene | -
rxn10226_c0: isoheptadecanoyl-CDPdiacylglycerol-serine O-phosphatidyltransferase | L-Serine + CDP-1,2-diisoheptadecanoylglycerol => CMP + 2 H+ + Diisoheptadecanoylphosphatidylserine | cytosol_0 | 2.7.8.8 | fig|420247.28.peg.979 | -
rxn10232_c0: isoheptadecanoyl-phosphatidylserine decarboxylase | 2 H+ + Diisoheptadecanoylphosphatidylserine => Diisoheptadecanoylphosphatidylethanolamine + CO2 | cytosol_0 | 4.1.1.65 | unknown gene | -
rxn10259_c0: isoheptadecanoyl-CDPdiacylglycerol:sn-glycerol-3-phosphate 3-phosphatidyltransferase | CDP-1,2-diisoheptadecanoylglycerol + Glycerol-3-phosphate => CMP + Diisoheptadecanoylphosphatidylglycerophosphate | cytosol_0 | 2.7.8.5 | unknown gene | -
rxn10265_c0: isoheptadecanoyl-Phosphatidylglycerophosphate phosphohydrolase | H2O + Diisoheptadecanoylphosphatidylglycerophosphate => Phosphate + H+ + Diisoheptadecanoylphosphatidylglycerol | cytosol_0 | 3.1.3.27 | unknown gene | -
rxn10337_c0: isoheptadecanoyl-cardiolipin synthase | 2 Diisoheptadecanoylphosphatidylglycerol => Glycerol + Isoheptadecanoylcardiolipin (B. subtilis) | cytosol_0 | - | unknown gene | -
rxn00550_c0: beta D fructose 2 6 bisphosphate 2 phosphohydrolase | H2O + D-Fructose 2,6-bisphosphate <=> Phosphate + 2 H+ + D-fructose-6-phosphate | cytosol_0 | 3.1.3.46 | fig|420247.28.peg.32 | -
rxn00558_c0: D glucose 6 phosphate aldose ketose isomerase | D-fructose-6-phosphate => D-glucose-6-phosphate | cytosol_0 | 5.3.1.9 | unknown gene | -
rxn02391_c0: Lysolecithin 2,3-acylmutase | 3-Lysolecithin <=> 2-Lysolecithin | cytosol_0 | 5.4.1.1 | fig|420247.28.peg.653 | -
rxn05249_c0: FACOAL150(ISO) | ATP + CoA + fa3 => PPi + AMP + fa3coa | cytosol_0 | 6.2.1.3 | fig|420247.28.peg.376 or fig|420247.28.peg.26 | -
rxn01480_c0: 3-Hydroxy-2-methylpropanoate:NAD+ oxidoreductase | NAD + 3-Hydroxyisobutyrate <=> NADH + H+ + 3-Oxo-2-methylpropanoate | cytosol_0 | 1.1.1.31 | fig|420247.28.peg.962 | -
rxn07056_c0: rxn07056 | H2O + Amide <=> NH3 + Carboxylic acid | cytosol_0 | 3.5.1.1, 3.5.1.12, 3.5.1.19 | fig|420247.28.peg.983 | -
rxn01241_c0: Dihydrolipoamide:NAD+ oxidoreductase | NAD + Dihydrolipoamide <=> NADH + H+ + Lipoamide | cytosol_0 | 1.8.1.4 | fig|420247.28.peg.634 | -
rxn11938_c0: Formylmethanofuran:(NAD) oxidoreductase | H2O + NAD + Formylmethanofuran => NADH + CO2 + Methanofuran | cytosol_0 | 1.2.99.5 | (fig|420247.28.peg.1408 and unknown gene) or (fig|420247.28.peg.1407 and unknown genes and fig|420247.28.peg.1405) or (fig|420247.28.peg.1406 and unknown genes | -
rxn03409_c0: Undecaprenyl-diphospho-N-acetylmuramoyl-(N-acetylglucosamine)- | ATP + NH3 + Undecaprenyl-diphospho-N-acetylmuramoyl--N-acetylglucosamine-L-ala-D-glu-meso-2-6-diaminopimeloyl-D-ala-D-ala => ADP + Phosphate + H+ + Undecaprenyl-diphospho-N-acetylmuramoyl-(N-acetylglucosamine)-L-alanyl-D-glutaminyl-meso-2,6-diaminopimeloyl-D-alanyl-D-alanine | cytosol_0 | 6.3.1.2 | fig|420247.28.peg.1412 | -
rxn04133_c0: rxn04133 | H2O + 5-Hydroxyisourate => CO2 + H+ + Allantoin | cytosol_0 | - | unknown gene | -
rxn00231_c0: Acetamide amidohydrolase | H2O + Acetamide => NH3 + Acetate | cytosol_0 | 3.5.1.4 | fig|420247.28.peg.499 | -
rxn09207_c0: Phosphatidylserine syntase (n-C14:1) | L-Serine + CDP-1,2-ditetradec-7-enoylglycerol => CMP + 2 H+ + phosphatidylserine ditetradec-7-enoyl | cytosol_0 | 2.7.8.8 | fig|420247.28.peg.979 | -
rxn06526_c0: protein dithiol NADP plus oxidoreductase | NADP + Protein dithiol <=> NADPH + H+ + Protein disulfide | cytosol_0 | 1.8.1.8 | fig|420247.28.peg.548 | -
rxn09448_c0: fatty-acid--CoA ligase (octadecenoate) | ATP + CoA + octadecenoate => PPi + AMP + Octadecenoyl-CoA | cytosol_0 | - | fig|420247.28.peg.376 or fig|420247.28.peg.26 | -
rxn09468_c0: Fatty acid oxidation (double bond on even num. carbon), peroxisomal | Octadecenoyl-CoA + 8 CoA + 8 H2O + 8 O2 + 8 NAD + NADPH <=> 8 H2O2 + 8 NADH + 9 Acetyl-CoA + 8 H+ + NADP | cytosol_0 | - | unknown gene | -
rxn05938_c0: pyruvate ferredoxin oxidoreductase | CO2 + Acetyl-CoA + H+ + Reducedferredoxin <=> CoA + Pyruvate + Oxidizedferredoxin | cytosol_0 | 1.2.7.1 | fig|420247.28.peg.555 or fig|420247.28.peg.560 or fig|420247.28.peg.558 or fig|420247.28.peg.557 or fig|420247.28.peg.556 or fig|420247.28.peg.559 | -